One subsystem of AGORA2 Clostridium clostridioforme YL32, a genome-scale metabolic model of Clostridium clostridioforme YL32, version 2.01: 9 reactions and 13 genes.

1. 4-amino-5-hydroxymethyl-2-methylpyrimidine synthetase
   5-amino-1-(5-phospho-D-ribosyl)imidazole + Water -> 4-Amino-5-hydroxymethyl-2-methylpyrimidine + glycolaldehyde + 0.5 O2 + hydrogenphosphate  (cytosol)
   Genes: Clostridium_clostridioforme_YL32__.RAST.CDS.7272

2. hydroxymethylpyrimidine kinase (ATP), EC 2.7.1.49
   4-Amino-5-hydroxymethyl-2-methylpyrimidine + ATP -> 4-Amino-2-methyl-5-phosphomethylpyrimidine + ADP + proton  (cytosol)
   Genes: Clostridium_clostridioforme_YL32__.RAST.CDS.6938 or Clostridium_clostridioforme_YL32__.RAST.CDS.2575

3. phosphomethylpyrimidine kinase, EC 2.7.4.7
   4-Amino-2-methyl-5-phosphomethylpyrimidine + ATP -> 2-Methyl-4-amino-5-hydroxymethylpyrimidine diphosphate + ADP  (cytosol)
   Genes: Clostridium_clostridioforme_YL32__.RAST.CDS.2575 or Clostridium_clostridioforme_YL32__.RAST.CDS.6938

4. thiamine-phosphate diphosphorylase, EC 2.5.1.3
   2-Methyl-4-amino-5-hydroxymethylpyrimidine diphosphate + 4-Methyl-5-(2-phosphoethyl)-thiazole + proton -> Diphosphate + Thiamin monophosphate  (cytosol)
   Genes: Clostridium_clostridioforme_YL32__.RAST.CDS.2577 or Clostridium_clostridioforme_YL32__.RAST.CDS.179

5. 4-amino-2-methyl-5-phosphomethylpyrimidine synthetase
   5-amino-1-(5-phospho-D-ribosyl)imidazole + Water + Nicotinamide adenine dinucleotide -> 4-Amino-2-methyl-5-phosphomethylpyrimidine + 2 Formate + 3 proton + Nicotinamide adenine dinucleotide - reduced  (cytosol)

6. thiazole phosphate synthesis
   ATP + L-cysteine + 1-deoxy-D-xylulose 5-phosphate + L-tyrosine -> 4-Hydroxy-benzyl alcohol + 4-Methyl-5-(2-phosphoethyl)-thiazole + L-alanine + AMP + Carbon dioxide + Water + proton + Diphosphate  (cytosol)
   Genes: unknown genes and (Clostridium_clostridioforme_YL32__.RAST.CDS.4383 or Clostridium_clostridioforme_YL32__.RAST.CDS.2937 or Clostridium_clostridioforme_YL32__.RAST.CDS.6761 or Clostridium_clostridioforme_YL32__.RAST.CDS.7838) and unknown gene

7. Thiamin Pyrophosphokinase (Ec 2.7.6.2)
   ATP + Thiamin -> AMP + proton + Thiamine diphosphate  (cytosol)
   Genes: Clostridium_clostridioforme_YL32__.RAST.CDS.1375

8. thiaminase, EC 3.5.99.2
   Water + Thiamin -> 4-Amino-5-hydroxymethyl-2-methylpyrimidine + 4-Methyl-5-(2-hydroxyethyl)-thiazole + proton  (cytosol)
   Genes: Clostridium_clostridioforme_YL32__.RAST.CDS.2574

9. hydroxyethylthiazole kinase, EC 2.7.1.50
   4-Methyl-5-(2-hydroxyethyl)-thiazole + ATP -> 4-Methyl-5-(2-phosphoethyl)-thiazole + ADP + proton  (cytosol)
   Genes: Clostridium_clostridioforme_YL32__.RAST.CDS.180 or Clostridium_clostridioforme_YL32__.RAST.CDS.2578

Genes: Clostridium_clostridioforme_YL32__.RAST.CDS.7272, Clostridium_clostridioforme_YL32__.RAST.CDS.180, Clostridium_clostridioforme_YL32__.RAST.CDS.2578, Clostridium_clostridioforme_YL32__.RAST.CDS.6938, Clostridium_clostridioforme_YL32__.RAST.CDS.2575, Clostridium_clostridioforme_YL32__.RAST.CDS.4383, Clostridium_clostridioforme_YL32__.RAST.CDS.2937, Clostridium_clostridioforme_YL32__.RAST.CDS.6761, Clostridium_clostridioforme_YL32__.RAST.CDS.7838, Clostridium_clostridioforme_YL32__.RAST.CDS.1375, Clostridium_clostridioforme_YL32__.RAST.CDS.2574, Clostridium_clostridioforme_YL32__.RAST.CDS.2577, Clostridium_clostridioforme_YL32__.RAST.CDS.179

Subsystem: Thiamine metabolism